A KEGG organism pathway
Organism: Perca flavescens (yellow perch) (Eukaryotes > Animals > Fishes > other Teleostei) (part 2 of 2)
Genes are placed on KEGG's reference pathway by orthology. The organism may not use every step.

[Reaction sequence 2]
24. 3-Oxohexanoyl-CoA <=> Butanoyl-CoA + Acetyl-CoA. Acetyl-CoA + Butanoyl-CoA <=> CoA + 3-Oxohexanoyl-CoA (R01177, EC 2.3.1.16, 2.3.1.9). Catalysed by acetyl-CoA C-acetyltransferase: acat1 (114566734), acat2 (114573186); acetyl-CoA acyltransferase 2: acaa2; acetyl-CoA acyltransferase: hadhb; acetyl-CoA acyltransferase 1: acaa1.
25. Butanoyl-CoA <=> Crotonoyl-CoA. Butanoyl-CoA + FAD <=> FADH2 + Crotonoyl-CoA (R01175, EC 1.3.3.6, 1.3.8.1, 1.3.8.7). Catalysed by acyl-CoA oxidase: 114545697, 114545823, acox1; butyryl-CoA dehydrogenase: acads; acyl-CoA dehydrogenase: acadm; short-chain 2-methylacyl-CoA dehydrogenase: acadsb.
26. Crotonoyl-CoA <=> (S)-3-Hydroxybutanoyl-CoA. (S)-3-Hydroxybutanoyl-CoA <=> Crotonoyl-CoA + H2O (R03026, EC 4.2.1.17). Catalysed by enoyl-CoA hydratase: echs1; enoyl-CoA hydratase / 3-hydroxyacyl-CoA dehydrogenase / 3,2-trans-enoyl-CoA isomerase: ehhadh; enoyl-CoA hydratase / long-chain 3-hydroxyacyl-CoA dehydrogenase: hadhab, hadhaa.
27. (S)-3-Hydroxybutanoyl-CoA <=> Acetoacetyl-CoA. (S)-3-Hydroxybutanoyl-CoA + NAD+ <=> Acetoacetyl-CoA + NADH + H+ (R01975, EC 1.1.1.35). Catalysed by 3-hydroxyacyl-CoA dehydrogenase: hadh; enoyl-CoA hydratase / 3-hydroxyacyl-CoA dehydrogenase / 3,2-trans-enoyl-CoA isomerase: ehhadh.
28. Acetoacetyl-CoA <=> Acetyl-CoA. 2 Acetyl-CoA <=> CoA + Acetoacetyl-CoA (R00238, EC 2.3.1.16, 2.3.1.9). Catalysed by acetyl-CoA C-acetyltransferase: acat1, acat2; acetyl-CoA acyltransferase 2: acaa2; acetyl-CoA acyltransferase: hadhb; acetyl-CoA acyltransferase 1: acaa1.

[Reaction sequence 3]
1. Acyl-CoA + Acetyl-CoA => 3-Oxoacyl-CoA. Acyl-CoA + Acetyl-CoA <=> CoA + 3-Oxoacyl-CoA (R00391, EC 2.3.1.16). Catalysed by acetyl-CoA acyltransferase 2: acaa2; acetyl-CoA acyltransferase: hadhb.
2. 3-Oxoacyl-CoA => (3S)-3-Hydroxyacyl-CoA. (3S)-3-Hydroxyacyl-CoA + NAD+ <=> 3-Oxoacyl-CoA + NADH + H+ (R01778, EC 1.1.1.211, 1.1.1.35). Catalysed by 3-hydroxyacyl-CoA dehydrogenase: hadh; enoyl-CoA hydratase / long-chain 3-hydroxyacyl-CoA dehydrogenase: hadhab, hadhaa.
3. (3S)-3-Hydroxyacyl-CoA => trans-2,3-Dehydroacyl-CoA. (3S)-3-Hydroxyacyl-CoA <=> trans-2,3-Dehydroacyl-CoA + H2O (R02685, EC 4.2.1.17). Catalysed by enoyl-CoA hydratase: echs1; enoyl-CoA hydratase / long-chain 3-hydroxyacyl-CoA dehydrogenase: hadhab, hadhaa.
4. trans-2,3-Dehydroacyl-CoA => Acyl-CoA. Acyl-CoA + NADP+ <=> trans-2,3-Dehydroacyl-CoA + NADPH + H+ (R07162, EC 1.3.1.38). Catalysed by mitochondrial enoyl-[acyl-carrier protein] reductase / trans-2-enoyl-CoA reductase: mecr.
5. From the substrate of step 1: Butanoyl-CoA + Acetyl-CoA <=> 3-Oxohexanoyl-CoA. Reaction R01177 (acat1, acat2, acaa2, hadhb, acaa1), as in step 24 of reaction sequence 2.
6. 3-Oxohexanoyl-CoA <=> (S)-Hydroxyhexanoyl-CoA. Reaction R04748 (hadh, ehhadh, hadhab, hadhaa), as in step 23 of reaction sequence 2.
7. (S)-Hydroxyhexanoyl-CoA <=> trans-Hex-2-enoyl-CoA. Reaction R04749 (echs1, ehhadh, hadhab, hadhaa), as in step 22 of reaction sequence 2.
8. trans-Hex-2-enoyl-CoA => Hexanoyl-CoA. trans-Hex-2-enoyl-CoA + NADPH + H+ <=> Hexanoyl-CoA + NADP+ (R06985, EC 1.3.1.38). Catalysed by mitochondrial enoyl-[acyl-carrier protein] reductase / trans-2-enoyl-CoA reductase: mecr.
9. Hexanoyl-CoA + Acetyl-CoA <=> 3-Oxooctanoyl-CoA. Reaction R04747 (acaa2, hadhb, acaa1), as in step 20 of reaction sequence 2.
10. 3-Oxooctanoyl-CoA <=> (S)-3-Hydroxyoctanoyl-CoA. Reaction R04745 (hadh, ehhadh, hadhab, hadhaa), as in step 19 of reaction sequence 2.
11. (S)-3-Hydroxyoctanoyl-CoA <=> trans-Oct-2-enoyl-CoA. Reaction R04746 (echs1, ehhadh, hadhab, hadhaa), as in step 18 of reaction sequence 2.
12. trans-Oct-2-enoyl-CoA => Octanoyl-CoA. Octanoyl-CoA + NADP+ <=> trans-Oct-2-enoyl-CoA + NADPH + H+ (R03776, EC 1.3.1.38). Catalysed by mitochondrial enoyl-[acyl-carrier protein] reductase / trans-2-enoyl-CoA reductase: mecr.
13. Octanoyl-CoA + Acetyl-CoA <=> 3-Oxodecanoyl-CoA. Reaction R03778 (acaa2, hadhb, acaa1), as in step 16 of reaction sequence 2.
14. 3-Oxodecanoyl-CoA <=> (S)-Hydroxydecanoyl-CoA. Reaction R04743 (hadh, ehhadh, hadhab, hadhaa), as in step 15 of reaction sequence 2.
15. (S)-Hydroxydecanoyl-CoA <=> trans-Dec-2-enoyl-CoA. Reaction R04744 (echs1, ehhadh, hadhab, hadhaa), as in step 14 of reaction sequence 2.
16. trans-Dec-2-enoyl-CoA => Decanoyl-CoA. Decanoyl-CoA + NADP+ <=> trans-Dec-2-enoyl-CoA + NADPH + H+ (R04753, EC 1.3.1.38). Catalysed by mitochondrial enoyl-[acyl-carrier protein] reductase / trans-2-enoyl-CoA reductase: mecr.
17. Decanoyl-CoA + Acetyl-CoA <=> 3-Oxododecanoyl-CoA. Reaction R04742 (acaa2, hadhb, acaa1), as in step 12 of reaction sequence 2.
18. 3-Oxododecanoyl-CoA <=> (S)-3-Hydroxydodecanoyl-CoA. Reaction R04741 (hadh, ehhadh, hadhab, hadhaa), as in step 11 of reaction sequence 2.
19. (S)-3-Hydroxydodecanoyl-CoA <=> 2-trans-Dodecenoyl-CoA. Reaction R04170 (echs1, ehhadh, hadhab, hadhaa), as in step 10 of reaction sequence 2.
20. 2-trans-Dodecenoyl-CoA => Lauroyl-CoA. Lauroyl-CoA + NADP+ <=> 2-trans-Dodecenoyl-CoA + NADPH + H+ (R03856, EC 1.3.1.38). Catalysed by mitochondrial enoyl-[acyl-carrier protein] reductase / trans-2-enoyl-CoA reductase: mecr.
21. Lauroyl-CoA + Acetyl-CoA <=> 3-Oxotetradecanoyl-CoA. Reaction R03858 (acaa2, hadhb, acaa1), as in step 8 of reaction sequence 2.
22. 3-Oxotetradecanoyl-CoA <=> (S)-3-Hydroxytetradecanoyl-CoA. Reaction R04739 (hadh, ehhadh, hadhab, hadhaa), as in step 7 of reaction sequence 2.
23. (S)-3-Hydroxytetradecanoyl-CoA <=> trans-Tetradec-2-enoyl-CoA. Reaction R04740 (echs1, ehhadh, hadhab, hadhaa), as in step 6 of reaction sequence 2.
24. trans-Tetradec-2-enoyl-CoA => Tetradecanoyl-CoA. Tetradecanoyl-CoA + NADP+ <=> trans-Tetradec-2-enoyl-CoA + NADPH + H+ (R03989, EC 1.3.1.38). Catalysed by mitochondrial enoyl-[acyl-carrier protein] reductase / trans-2-enoyl-CoA reductase: mecr.
25. Tetradecanoyl-CoA + Acetyl-CoA <=> 3-Oxopalmitoyl-CoA. Reaction R03991 (acaa2, hadhb, acaa1), as in step 4 of reaction sequence 2.
26. 3-Oxopalmitoyl-CoA <=> (S)-3-Hydroxyhexadecanoyl-CoA. Reaction R04737 (hadh, ehhadh, hadhab, hadhaa), as in step 3 of reaction sequence 2.
27. (S)-3-Hydroxyhexadecanoyl-CoA <=> trans-Hexadec-2-enoyl-CoA. Reaction R04738 (echs1, ehhadh, hadhab, hadhaa), as in step 2 of reaction sequence 2.
28. trans-Hexadec-2-enoyl-CoA => Palmitoyl-CoA. Palmitoyl-CoA + NADP+ <=> trans-Hexadec-2-enoyl-CoA + NADPH + H+ (R01278, EC 1.3.1.38). Catalysed by mitochondrial enoyl-[acyl-carrier protein] reductase / trans-2-enoyl-CoA reductase: mecr.

[Reaction sequence 4]
1. (6Z,9Z,12Z,15Z,18Z,21Z)-Tetracosahexaenoyl-CoA => (2E,6Z,9Z,12Z,15Z,18Z,21Z)-Tetracosaheptaenoyl-CoA. (6Z,9Z,12Z,15Z,18Z,21Z)-Tetracosahexaenoyl-CoA + Oxygen <=> (2E,6Z,9Z,12Z,15Z,18Z,21Z)-Tetracosaheptaenoyl-CoA + Hydrogen peroxide (R07934, EC 1.3.3.6). Catalysed by acyl-CoA oxidase: 114545697, 114545823, acox1.
2. (2E,6Z,9Z,12Z,15Z,18Z,21Z)-Tetracosaheptaenoyl-CoA => (3R,6Z,9Z,12Z,15Z,18Z,21Z)-3-Hydroxytetracosahexaenoyl-CoA. (3R,6Z,9Z,12Z,15Z,18Z,21Z)-3-Hydroxytetracosahexaenoyl-CoA <=> (2E,6Z,9Z,12Z,15Z,18Z,21Z)-Tetracosaheptaenoyl-CoA + H2O (R07935, EC 4.2.1.119). Catalysed by (3R)-3-hydroxyacyl-CoA dehydrogenase / 3a,7a,12a-trihydroxy-5b-cholest-24-enoyl-CoA hydratase / enoyl-CoA hydratase 2: hsd17b4 (114555481).
3. (3R,6Z,9Z,12Z,15Z,18Z,21Z)-3-Hydroxytetracosahexaenoyl-CoA => (6Z,9Z,12Z,15Z,18Z,21Z)-3-Oxotetracosahexaenoyl-CoA. (3R,6Z,9Z,12Z,15Z,18Z,21Z)-3-Hydroxytetracosahexaenoyl-CoA + NAD+ <=> (6Z,9Z,12Z,15Z,18Z,21Z)-3-Oxotetracosahexaenoyl-CoA + NADH + H+ (R07936, EC 1.1.1.-). Catalysed by (3R)-3-hydroxyacyl-CoA dehydrogenase / 3a,7a,12a-trihydroxy-5b-cholest-24-enoyl-CoA hydratase / enoyl-CoA hydratase 2: hsd17b4.
4. (6Z,9Z,12Z,15Z,18Z,21Z)-3-Oxotetracosahexaenoyl-CoA => (4Z,7Z,10Z,13Z,16Z,19Z)-Docosahexaenoyl-CoA. (4Z,7Z,10Z,13Z,16Z,19Z)-Docosahexaenoyl-CoA + Acetyl-CoA <=> CoA + (6Z,9Z,12Z,15Z,18Z,21Z)-3-Oxotetracosahexaenoyl-CoA (R07937, EC 2.3.1.16, 2.3.1.176). Catalysed by acetyl-CoA acyltransferase 1: acaa1; sterol carrier protein 2: scp2a (114565856).
5. New starting compound: (6Z,9Z,12Z,15Z,18Z)-Tetracosapentaenoyl-CoA => (2E,6Z,9Z,12Z,15Z,18Z)-Tetracosahexaenoyl-CoA. (6Z,9Z,12Z,15Z,18Z)-Tetracosapentaenoyl-CoA + Oxygen <=> (2E,6Z,9Z,12Z,15Z,18Z)-Tetracosahexaenoyl-CoA + Hydrogen peroxide (R07950, EC 1.3.3.6). Catalysed by acyl-CoA oxidase: 114545697, 114545823, acox1.
6. (2E,6Z,9Z,12Z,15Z,18Z)-Tetracosahexaenoyl-CoA => (3R,6Z,9Z,12Z,15Z,18Z)-3-Hydroxytetracosapentaenoyl-CoA. (3R,6Z,9Z,12Z,15Z,18Z)-3-Hydroxytetracosapentaenoyl-CoA <=> (2E,6Z,9Z,12Z,15Z,18Z)-Tetracosahexaenoyl-CoA + H2O (R07951, EC 4.2.1.119). Catalysed by (3R)-3-hydroxyacyl-CoA dehydrogenase / 3a,7a,12a-trihydroxy-5b-cholest-24-enoyl-CoA hydratase / enoyl-CoA hydratase 2: hsd17b4.
7. (3R,6Z,9Z,12Z,15Z,18Z)-3-Hydroxytetracosapentaenoyl-CoA => (6Z,9Z,12Z,15Z,18Z)-3-Oxotetracosapentaenoyl-CoA. (3R,6Z,9Z,12Z,15Z,18Z)-3-Hydroxytetracosapentaenoyl-CoA + NAD+ <=> (6Z,9Z,12Z,15Z,18Z)-3-Oxotetracosapentaenoyl-CoA + NADH + H+ (R07952, EC 1.1.1.-). Catalysed by (3R)-3-hydroxyacyl-CoA dehydrogenase / 3a,7a,12a-trihydroxy-5b-cholest-24-enoyl-CoA hydratase / enoyl-CoA hydratase 2: hsd17b4.
8. (6Z,9Z,12Z,15Z,18Z)-3-Oxotetracosapentaenoyl-CoA => (4Z,7Z,10Z,13Z,16Z)-Docosapentaenoyl-CoA. (4Z,7Z,10Z,13Z,16Z)-Docosapentaenoyl-CoA + Acetyl-CoA <=> CoA + (6Z,9Z,12Z,15Z,18Z)-3-Oxotetracosapentaenoyl-CoA (R07953, EC 2.3.1.16, 2.3.1.176). Catalysed by acetyl-CoA acyltransferase 1: acaa1; sterol carrier protein 2: scp2a.

[Reaction sequence 5]
1. Acetyl-CoA => Malonyl-CoA. ATP + Acetyl-CoA + HCO3- <=> ADP + Orthophosphate + Malonyl-CoA (R00742, EC 6.4.1.2). Catalysed by acetyl-CoA carboxylase / biotin carboxylase 1: acaca (114567244).
2. Malonyl-CoA => Malonyl-[acyl-carrier protein]. Malonyl-CoA + Acyl-carrier protein <=> CoA + Malonyl-[acyl-carrier protein] (R01626, EC 2.3.1.39, 2.3.1.85). Catalysed by [acyl-carrier-protein] S-malonyltransferase: mcat (114550253); fatty acid synthase, animal type: fasn.
3. From the substrate of step 1: Acetyl-CoA => Acetyl-[acyl-carrier protein]. Acetyl-CoA + Acyl-carrier protein <=> CoA + Acetyl-[acyl-carrier protein] (R01624, EC 2.3.1.85). Catalysed by fatty acid synthase, animal type: fasn.
4. Acetyl-[acyl-carrier protein] + Malonyl-[acyl-carrier protein] => Acetoacetyl-[acp]. Reaction R04355 (fasn, oxsm), as in step 1 of reaction sequence 1.

[Further reactions]
- Hexadecanoic acid => Palmitoyl-CoA. ATP + Hexadecanoic acid + CoA <=> AMP + Palmitoyl-CoA + Diphosphate (R01280, EC 6.2.1.3). Catalysed by long-chain-fatty-acid---CoA ligase: acsl5 (114548176), acsl3a (114552198), acsl2 (114555301), acsl4a (114562311), 114562511, acsl1a (114564946), acsl3b (114565532), acsl6 (114567344); long-chain-fatty-acid---CoA ligase: 114555382, acsbg1 (114560072), acsbg2 (114561025).
- Hexadecanoyl-[acp] => Hexadecanoic acid. Hexadecanoyl-[acp] + H2O <=> Acyl-carrier protein + Hexadecanoic acid (R01706, EC 2.3.1.85). Catalysed by fatty acid synthase, animal type: fasn.
- Hexadecanoyl-[acp] => 3-Oxostearoyl-[acp]. Hexadecanoyl-[acp] + Malonyl-[acyl-carrier protein] <=> 3-Oxostearoyl-[acp] + Acyl-carrier protein + CO2 (R07762, EC 2.3.1.179, 2.3.1.199). Catalysed by 3-oxoacyl-[acyl-carrier-protein] synthase II: oxsm; elongation of very long chain fatty acids protein 6: 114548221, elovl6 (114562761).
- Palmitoyl-CoA => Hexadecanoic acid. Palmitoyl-CoA + H2O <=> CoA + Hexadecanoic acid (R01274, EC 3.1.2.22). Catalysed by palmitoyl-protein thioesterase: 114557262, ppt1 (114567645), ppt2b (114567993).
- Palmitoyl-CoA => 3-Oxostearoyl-CoA. Malonyl-CoA + Palmitoyl-CoA <=> 3-Oxostearoyl-CoA + CoA + CO2 (R07758, EC 2.3.1.199). Catalysed by elongation of very long chain fatty acids protein 6: 114548221, elovl6.
- 3-Oxostearoyl-CoA => 3-Hydroxyoctadecanoyl-CoA. 3-Oxostearoyl-CoA + NADPH + H+ <=> 3-Hydroxyoctadecanoyl-CoA + NADP+ (R07759, EC 1.1.1.330). Catalysed by 17beta-estradiol 17-dehydrogenase / very-long-chain 3-oxoacyl-CoA reductase: hsd17b12b (114559206), hsd17b12a (114560329), hsd20b2 (114567021).
- 3-Hydroxyoctadecanoyl-CoA => (2E)-Octadecenoyl-CoA. 3-Hydroxyoctadecanoyl-CoA <=> (2E)-Octadecenoyl-CoA + H2O (R07760, EC 4.2.1.134). Catalysed by very-long-chain (3R)-3-hydroxyacyl-CoA dehydratase: hacd4 (114545480), hacd1 (114549653), 114552624, hacd3 (114559570), hacd2 (114563807).
- (2E)-Octadecenoyl-CoA => Stearoyl-CoA. (2E)-Octadecenoyl-CoA + NADPH + H+ <=> Stearoyl-CoA + NADP+ (R07761, EC 1.3.1.93). Catalysed by very-long-chain enoyl-CoA reductase: tecrl2a (114549393), tecrb (114565710), tecra (114568924).
- Links Stearoyl-CoA and Oleoyl-CoA. Stearoyl-CoA + 2 Ferrocytochrome b5 + Oxygen + 2 H+ <=> Oleoyl-CoA + 2 Ferricytochrome b5 + 2 H2O (R02222, EC 1.14.19.1). Catalysed by stearoyl-CoA desaturase (Delta-9 desaturase): scd (114547842), scdb (114572478).
- Linoleoyl-CoA => gamma-Linolenoyl-CoA. Linoleoyl-CoA + 2 Ferrocytochrome b5 + Oxygen + 2 H+ <=> gamma-Linolenoyl-CoA + 2 Ferricytochrome b5 + 2 H2O (R03814, EC 1.14.19.3). Catalysed by acyl-CoA 6-desaturase (Delta-6 desaturase): 114560045, fads2 (114560046).
- (9Z,12Z,15Z)-Octadecatrienoyl-CoA => (6Z,9Z,12Z,15Z)-Octadecatetraenoyl-CoA. (9Z,12Z,15Z)-Octadecatrienoyl-CoA + 2 Ferrocytochrome b5 + Oxygen + 2 H+ <=> (6Z,9Z,12Z,15Z)-Octadecatetraenoyl-CoA + 2 Ferricytochrome b5 + 2 H2O (R07933, EC 1.14.19.3). Catalysed by acyl-CoA 6-desaturase (Delta-6 desaturase): 114560045, fads2.
- Oleoyl-CoA => (6Z,9Z)-Octadecadienoyl-CoA. Oleoyl-CoA + 2 Ferrocytochrome b5 + Oxygen + 2 H+ <=> (6Z,9Z)-Octadecadienoyl-CoA + 2 Ferricytochrome b5 + 2 H2O (R12167, EC 1.14.19.3). Catalysed by acyl-CoA 6-desaturase (Delta-6 desaturase): 114560045, fads2.
- L-Palmitoylcarnitine => Palmitoyl-CoA. Palmitoyl-CoA + L-Carnitine <=> CoA + L-Palmitoylcarnitine (R01923, EC 2.3.1.21). Catalysed by carnitine O-palmitoyltransferase 1, liver isoform: 114547803, cpt1b (114559676), cpt1ab (114559837), cpt1a2b (114568977); carnitine O-palmitoyltransferase 2: cpt2 (114561349).
- (9Z,12Z,15Z,18Z,21Z)-Tetracosapentaenoyl-CoA => (6Z,9Z,12Z,15Z,18Z,21Z)-Tetracosahexaenoyl-CoA. (9Z,12Z,15Z,18Z,21Z)-Tetracosapentaenoyl-CoA + 2 Ferrocytochrome b5 + Oxygen + 2 H+ <=> (6Z,9Z,12Z,15Z,18Z,21Z)-Tetracosahexaenoyl-CoA + 2 Ferricytochrome b5 + 2 H2O (R11110, EC 1.14.19.3). Catalysed by acyl-CoA 6-desaturase (Delta-6 desaturase): 114560045, fads2.
- (9Z,12Z,15Z,18Z)-Tetracosatetraenoyl-CoA => (6Z,9Z,12Z,15Z,18Z)-Tetracosapentaenoyl-CoA. (9Z,12Z,15Z,18Z)-Tetracosatetraenoyl-CoA + 2 Ferrocytochrome b5 + Oxygen + 2 H+ <=> (6Z,9Z,12Z,15Z,18Z)-Tetracosapentaenoyl-CoA + 2 Ferricytochrome b5 + 2 H2O (R11111, EC 1.14.19.3). Catalysed by acyl-CoA 6-desaturase (Delta-6 desaturase): 114560045, fads2.
- Icosenoyl-CoA => (8Z,11Z)-Icosadienoyl-CoA. Icosenoyl-CoA + 2 Ferrocytochrome b5 + Oxygen + 2 H+ <=> (8Z,11Z)-Icosadienoyl-CoA + 2 Ferricytochrome b5 + 2 H2O (R12168, EC 1.14.19.3). Catalysed by acyl-CoA 6-desaturase (Delta-6 desaturase): 114560045, fads2.
- (11Z,14Z,17Z)-Icosatrienoyl-CoA => (8Z,11Z,14Z,17Z)-Icosatetraenoyl-CoA. (11Z,14Z,17Z)-Icosatrienoyl-CoA + 2 Ferrocytochrome b5 + Oxygen + 2 H+ <=> (8Z,11Z,14Z,17Z)-Icosatetraenoyl-CoA + 2 Ferricytochrome b5 + 2 H2O (R12170, EC 1.14.19.3). Catalysed by acyl-CoA 6-desaturase (Delta-6 desaturase): 114560045, fads2.
- (11Z,14Z)-Icosadienoyl-CoA => 8,11,14-Eicosatrienoyl-CoA. (11Z,14Z)-Icosadienoyl-CoA + 2 Ferrocytochrome b5 + Oxygen + 2 H+ <=> 8,11,14-Eicosatrienoyl-CoA + 2 Ferricytochrome b5 + 2 H2O (R12171, EC 1.14.19.3). Catalysed by acyl-CoA 6-desaturase (Delta-6 desaturase): 114560045, fads2.
- Malonate => Malonyl-CoA. ATP + Malonate + CoA <=> AMP + Diphosphate + Malonyl-CoA (R12300, EC 6.2.1.76, 6.2.1.-). Catalysed by malonyl-CoA/methylmalonyl-CoA synthetase: acsf3 (114561012).

[Other genes on the map]
- elovl5 (114572011): elongation of very long chain fatty acids protein 5 [K10244; EC 2.3.1.199]
- elovl1b (114561831): elongation of very long chain fatty acids protein 1-like [K10247; EC 2.3.1.199]
- 114564751: elongation of very long chain fatty acids protein 1-like [K10247; EC 2.3.1.199]
- elovl4a (114556617): elongation of very long chain fatty acids protein 4-like [K10249; EC 2.3.1.199]
- elovl8b (114561261): elongation of very long chain fatty acids protein 4-like [K10249; EC 2.3.1.199]
- 114561880: elongation of very long chain fatty acids protein 4-like [K10249; EC 2.3.1.199]
- 114572965: elongation of very long chain fatty acids protein 4-like [K10249; EC 2.3.1.199]
- elovl7a (114555959): elongation of very long chain fatty acids protein 7 [K10250; EC 2.3.1.199]
- hsd17b8 (114568207): estradiol 17-beta-dehydrogenase 8 isoform X1 [K13370; EC 1.1.1.62, 1.1.1.239]

The pathway described above: Fatty acid metabolism - Perca flavescens (yellow perch)
KEGG pathway pflv01212

[Modules complete in this genome]
- beta-Oxidation, acyl-CoA synthesis (M00086)
- Fatty acid elongation in endoplasmic reticulum (M00415)
- Fatty acid biosynthesis, initiation (M00082)
- Fatty acid biosynthesis, elongation (M00083)
- Fatty acid elongation in mitochondria (M00085)
- beta-Oxidation (M00087)
- beta-Oxidation, peroxisome, VLCFA (M00861)
- Fatty acid biosynthesis in mitochondria, animals (M00873)
